One subsystem of panAcinetobacter_radioresistens (opencobra/cobratoolbox), a genome-scale metabolic model of an organism or community that the file does not name: 164 reactions and 107 genes.

reaction | equation | compartment | EC | gene rule | PMID
Demand for ATP, Cytosolic | ATP + H2O => ADP + H+ + phosphate | cytosol | - | - | -
DNA replication | => DNA replication | cytosol | - | g.31202.CDS.1977 and g.31202.CDS.187 and (g.31202.CDS.2754 or g.31202.CDS.1082) and unknown gene and g.31202.CDS.2080 and g.31202.CDS.2764 and unknown gene and g.31202.CDS.1478 and g.31202.CDS.1272 and g.31202.CDS.1694 and g.31202.CDS.1202 and g.31202.CDS.1080 and g.31202.CDS.2598 and unknown genes and g.31202.CDS.2071 and (g.31202.CDS.2669 or g.31202.CDS.949) and g.31202.CDS.1088 and (g.31202.CDS.457 or g.31202.CDS.1308) and g.31202.CDS.1581 and g.31202.CDS.1541 and unknown genes | -
Protein biosynthesis | => Protein biosynthesis | cytosol | - | g.31202.CDS.1178 and g.31202.CDS.1011 and g.31202.CDS.2125 and g.31202.CDS.455 and g.31202.CDS.498 and g.31202.CDS.2390 and g.31202.CDS.2596 and g.31202.CDS.1625 and g.31202.CDS.449 and g.31202.CDS.2652 and g.31202.CDS.1455 and g.31202.CDS.1660 and g.31202.CDS.2255 and g.31202.CDS.2672 and g.31202.CDS.1248 and g.31202.CDS.1244 and unknown gene and g.31202.CDS.347 and g.31202.CDS.663 and g.31202.CDS.1419 and g.31202.CDS.1849 and g.31202.CDS.1294 and g.31202.CDS.1480 and g.31202.CDS.2817 and g.31202.CDS.2756 and g.31202.CDS.1498 and g.31202.CDS.1177 and g.31202.CDS.1922 and g.31202.CDS.2182 and g.31202.CDS.275 and g.31202.CDS.1887 and g.31202.CDS.2565 and g.31202.CDS.2741 and g.31202.CDS.1185 and g.31202.CDS.1929 and g.31202.CDS.989 and g.31202.CDS.2062 and g.31202.CDS.2474 and g.31202.CDS.299 and g.31202.CDS.2785 and g.31202.CDS.2328 and g.31202.CDS.2716 and g.31202.CDS.2514 and g.31202.CDS.383 and g.31202.CDS.1269 and (g.31202.CDS.951 or g.31202.CDS.725) and g.31202.CDS.1587 and g.31202.CDS.1757 and g.31202.CDS.2676 and g.31202.CDS.999 and g.31202.CDS.2732 and g.31202.CDS.1888 and g.31202.CDS.2401 and g.31202.CDS.2263 and g.31202.CDS.1761 and g.31202.CDS.1387 and g.31202.CDS.2380 and g.31202.CDS.2394 and g.31202.CDS.232 and g.31202.CDS.444 and g.31202.CDS.2141 and g.31202.CDS.2160 and g.31202.CDS.1821 and g.31202.CDS.2170 and g.31202.CDS.1142 and g.31202.CDS.1893 and g.31202.CDS.221 and g.31202.CDS.2267 and g.31202.CDS.1780 and g.31202.CDS.1450 and g.31202.CDS.2061 and g.31202.CDS.969 and g.31202.CDS.1971 and g.31202.CDS.959 and g.31202.CDS.2611 and g.31202.CDS.2671 and g.31202.CDS.2531 | -
RNA transcription | => RNA transcription | cytosol | - | g.31202.CDS.2211 and g.31202.CDS.2450 and g.31202.CDS.788 and g.31202.CDS.1364 and g.31202.CDS.1118 and unknown gene and g.31202.CDS.2851 and unknown gene and g.31202.CDS.1630 and g.31202.CDS.1534 and g.31202.CDS.943 and g.31202.CDS.640 and unknown gene | -
Boundary reactions, cytosol, leaves the system: 5-Methylthio-D-ribose; L-homocysteine.
Boundary reactions, cytosol, both ways: 4,5-dihydroxy-2,3-pentanedione; Produced biomass.
Boundary reactions, extracellular space, both ways: 1,2-Diacyl-sn-glycerol (dioctadecanoyl, n-C18:0); meso-2,6-Diaminoheptanedioate; 2-Demethylmenaquinone 8; 2-Hydroxyphenylacetate; 2-Oxobutanoate; L-dopa; 3-methyl-2-oxopentanoate; 4-Aminobutanoate; 4-Aminobenzoate; 5-hydroxy-L-tryptophan; 7-Dehydrochenodeoxycholate; 3alpha,12alpha-Dihydroxy-7-oxo-5beta-cholanate; chenodeoxycholate; Malonate; L-cysteate(1-); Acetate; Acetoacetate; N-acetyl-D-glucosamine; Adenosine; D-alanine; L-alanine; L-alanyl-L-aspartate; L-alanyl-L-glutamine; L-alanyl-L-glutamate; L-alanylglycine; L-alanyl-L-histidine; L-alanyl-L-leucine; L-alanyl-L-threonine; Arbutin; L-arginine; L-asparagine; L-aspartate; Butyrate; butanesulfonate; calcium(2+); Cadmium; L-cysteinylglycine; Choline; Cholate; Chloride; Carbon dioxide; Co2+; cytosine; Cu2+; L-cysteine; Cytidine; 2-deoxyadenosine; 2,3-dihydroxicinnamic acid; 3-(2,3-Dihydroxyphenyl)propanoate; Dopamine; ethanesulfonate; Fe2+; Fe3+; Ferrichrome; Folate; Formate; D-Fructose; Fumarate; galactitol; D-Glucosamine; glycolaldehyde; D-glucose; L-glutamine; L-glutamate; Glycine; Glycyl-L-asparagine; Glycyl-L-aspartate; Glycerol; glycolate; Gly-Cys; Glycyl-L-glutamine; Glycyl-L-glutamate; Glycylleucine; Glycyl-L-methionine; Glycylphenylalanine; Glycylproline; Glycyl-L-tyrosine; Reduced glutathione; Guanine; proton; Water; Hydrogen sulfide; Hexadecanoate (n-C16:0); hexanesulfonate; Hg2+; L-histidine; Histamine; Hypoxanthine; L-isoleucine; Isethionic acid; potassium; D-lactate; L-lactate; L-leucine; L-lysine; L-malate; Maltose; D-Mannose; D-Methionine; L-methionine; L-methionyl-L-alanine; L-methionine-R-sulfoxide; L-Methionine Sulfoxide; magnesium; Mn2+; D-Mannitol; 3-(n-Morpholino)Propanesulfonic Acid; Menaquinone 8; methanesulfonate; Sodium; Nicotinate; Ammonium; Nitrite; Nitrate; O2; octadecanoate (n-C18:0); octadecenoate (n-C18:1); Ornithine; Lead; L-phenylalanine; Protoheme; hydrogenphosphate; Propionate; Diphosphate; L-proline; Pyridoxamine; Pyridoxal; Pyridoxine; Ubiquinone-8; Salicin; D-glucitol; D-serine; L-serine; Siroheme; sulfate; Spermidine; Serotonin; Succinate; Sucrose; sulfoacetate; Taurine; Thiamin; L-threonine; Thymidine; Trehalose; L-tryptophan; Tryptamine; thiosulfate(2-); tetradecanoate (n-C14:0); Tyramine.
Boundary reactions, extracellular space, both ways: L-tyrosine; uracil; Uridine; L-valine; Xanthine; Zinc.

Genes: g.31202.CDS.1977, g.31202.CDS.187, g.31202.CDS.2754, g.31202.CDS.1082, g.31202.CDS.2080, g.31202.CDS.2764, g.31202.CDS.1478, g.31202.CDS.1272, g.31202.CDS.1694, g.31202.CDS.1202, g.31202.CDS.1080, g.31202.CDS.2598, g.31202.CDS.2071, g.31202.CDS.2669, g.31202.CDS.949, g.31202.CDS.1088, g.31202.CDS.457, g.31202.CDS.1308, g.31202.CDS.1581, g.31202.CDS.1541, g.31202.CDS.1178, g.31202.CDS.1011, g.31202.CDS.2125, g.31202.CDS.455, g.31202.CDS.498, g.31202.CDS.2390, g.31202.CDS.2596, g.31202.CDS.1625, g.31202.CDS.449, g.31202.CDS.2652, g.31202.CDS.1455, g.31202.CDS.1660, g.31202.CDS.2255, g.31202.CDS.2672, g.31202.CDS.1248, g.31202.CDS.1244, g.31202.CDS.347, g.31202.CDS.663, g.31202.CDS.1419, g.31202.CDS.1849, g.31202.CDS.1294, g.31202.CDS.1480, g.31202.CDS.2817, g.31202.CDS.2756, g.31202.CDS.1498, g.31202.CDS.1177, g.31202.CDS.1922, g.31202.CDS.2182, g.31202.CDS.275, g.31202.CDS.1887, g.31202.CDS.2565, g.31202.CDS.2741, g.31202.CDS.1185, g.31202.CDS.1929, g.31202.CDS.989, g.31202.CDS.2062, g.31202.CDS.2474, g.31202.CDS.299, g.31202.CDS.2785, g.31202.CDS.2328, g.31202.CDS.2716, g.31202.CDS.2514, g.31202.CDS.383, g.31202.CDS.1269, g.31202.CDS.951, g.31202.CDS.725, g.31202.CDS.1587, g.31202.CDS.1757, g.31202.CDS.2676, g.31202.CDS.999, g.31202.CDS.2732, g.31202.CDS.1888, g.31202.CDS.2401, g.31202.CDS.2263, g.31202.CDS.1761, g.31202.CDS.1387, g.31202.CDS.2380, g.31202.CDS.2394, g.31202.CDS.232, g.31202.CDS.444, g.31202.CDS.2141, g.31202.CDS.2160, g.31202.CDS.1821, g.31202.CDS.2170, g.31202.CDS.1142, g.31202.CDS.1893, g.31202.CDS.221, g.31202.CDS.2267, g.31202.CDS.1780, g.31202.CDS.1450, g.31202.CDS.2061, g.31202.CDS.969, g.31202.CDS.1971, g.31202.CDS.959, g.31202.CDS.2611, g.31202.CDS.2671, g.31202.CDS.2531, g.31202.CDS.2211, g.31202.CDS.2450, g.31202.CDS.788, g.31202.CDS.1364, g.31202.CDS.1118, g.31202.CDS.2851, g.31202.CDS.1630, g.31202.CDS.1534, g.31202.CDS.943, g.31202.CDS.640

Subsystem: Exchange/demand reaction